blankName (saracardoso/Metabolic_Models): Arginine and proline metabolism
Organism: Homo sapiens
65 reactions and 53 genes.

1. MAR03809, EC 2.1.3.3
   citrulline + H+ + Pi -> carbamoyl-phosphate + ornithine  (mitochondria)
   Genes: OTC
   Evidence: PMID 12788037, 893420
   Rhea 19516, 19513; KEGG R01398; MetaNetX MNXR102137 Closed in the default model.

2. MAR03807, EC 2.6.1.13
   AKG + ornithine <-> glutamate + L-glutamate 5-semialdehyde  (mitochondria)
   Genes: OAT
   Evidence: PMID 11465067, 3816496, 6819292
   KEGG R00667; MetaNetX MNXR102220

3. MAR03806, EC 1.5.1.12
   glutamate + 2 H+ + NADH -> H2O + L-glutamate 5-semialdehyde + NAD+  (mitochondria)
   Genes: ALDH4A1
   Evidence: PMID 1286669, 2211729
   Rhea 30238, 30235; KEGG R00245; MetaNetX MNXR103352 Closed in the default model.

4. MAR03895, EC 2.7.2.11
   ATP + glutamate -> ADP + glutamyl-5-phosphate  (mitochondria)
   Genes: ALDH18A1
   Evidence: PMID 10736367, 8761662
   KEGG R00239; MetaNetX MNXR100277

5. MAR03897, EC 1.2.1.41
   glutamyl-5-phosphate + H+ + NADPH -> L-glutamate 5-semialdehyde + NADP+ + Pi  (mitochondria)
   Genes: ALDH18A1
   Evidence: PMID 10736367, 8761662
   KEGG R03313; MetaNetX MNXR99896

6. MAR08416
   acetyl-CoA + glutamate -> CoA + H+ + N-acetyl-L-glutamate  (mitochondria)
   Genes: NAGS
   Rhea 24293, 24292; KEGG R00259; MetaNetX MNXR95259 Closed in the default model.

7. MAR03816, EC 3.5.3.1
   arginine + H2O -> ornithine + urea  (cytosol)
   Genes: ARG2 or ARG1
   Evidence: PMID 12055339, 3583682, 743206, 9144563
   KEGG R00551; MetaNetX MNXR95945 Closed in the default model.

8. MAR04212, EC 4.1.1.17
   H+ + ornithine -> CO2 + putrescine  (cytosol)
   Genes: ODC1
   Evidence: PMID 10623504, 15670771, 6853503, 8608396
   Rhea 22965, 22964; KEGG R00670; MetaNetX MNXR102209

9. MAR04075, EC 2.5.1.16
   putrescine + S-adenosylmethioninamine -> 5-methylthioadenosine + H+ + spermidine  (cytosol)
   Genes: SRM
   Evidence: PMID 2730590, 3109311
   Rhea 12722, 12721; KEGG R01920; MetaNetX MNXR95860

10. MAR05384, EC 2.4.2.28
   5-methylthioadenosine + Pi -> adenine + methylthioribose-1p  (cytosol)
   Genes: MTAP
   Evidence: PMID 1903946, 415762, 5378381, 7732755
   Rhea 11853, 11852; KEGG R01402; MetaNetX MNXR101745

11. MAR04077, EC 2.5.1.16, 2.5.1.22
   S-adenosylmethioninamine + spermidine -> 5-methylthioadenosine + H+ + spermine  (cytosol)
   Genes: SMS or SRM
   Evidence: PMID 2730590, 3109311
   KEGG R02869; MetaNetX MNXR96042

12. MAR06938, EC 2.3.1.57
   CoA + H+ + N1-acetylspermidine <-> acetyl-CoA + spermidine  (cytosol)
   Genes: SAT1 or SAT2
   Evidence: PMID 10978316
   MetaNetX MNXR104491

13. MAR06940
   CoA + H+ + N8-acetylspermidine <-> acetyl-CoA + spermidine  (cytosol)
   MetaNetX MNXR104492

14. MAR08603, EC 2.3.1.57
   acetyl-CoA + putrescine -> CoA + H+ + N-acetylputrescine  (cytosol)
   Genes: SAT1 or SAT2
   Rhea 25182, 25181; KEGG R01154; MetaNetX MNXR103335

15. MAR08604, EC 1.4.3.4
   H2O + N-acetylputrescine + O2 -> H+ + H2O2 + N4-acetylaminobutanal + NH3  (cytosol)
   Genes: AOC1 or MAOB or AOC3 or AOC2 or MAOA
   KEGG R04025; MetaNetX MNXR95900

16. MAR08605, EC 1.2.1.3
   H2O + N4-acetylaminobutanal + NAD+ -> 4-acetamidobutanoate + 2 H+ + NADH  (cytosol)
   Genes: ALDH3A2 or ALDH2 or ALDH1B1 or ALDH9A1 or ALDH7A1
   KEGG R05050; MetaNetX MNXR101805

17. MAR06965, EC 2.5.1.46
   dehydrospermidine + H+ + NADH <-> NAD+ + spermidine  (cytosol)
   Genes: DHPS
   Evidence: PMID 9188485, 9188485, 9188485, 9188485
   Rhea 19908, 19905; KEGG R07477; MetaNetX MNXR103562

18. MAR08606, EC 1.4.3.22
   H2O + O2 + putrescine -> 4-aminobutanal + H+ + H2O2 + NH3  (cytosol)
   Genes: AOC1 or AOC2
   KEGG R01151; MetaNetX MNXR103334 Closed in the default model.

19. MAR08425, EC 3.5.1.14
   H2O + N-acetylornithine <-> acetate + ornithine  (cytosol)
   Genes: ABHD14A-ACY1 or ACY1
   KEGG R00669; MetaNetX MNXR95377

20. MAR03832, EC 3.5.3.6
   arginine + H2O -> citrulline + H+ + NH3  (cytosol)
   KEGG R00552 Closed in the default model.

21. MAR03956, EC 4.2.1.1
   CO2 + H2O -> H+ + HCO3-  (mitochondria)
   Genes: CA5B or CA5A
   Rhea 10750, 10748; KEGG R10092; MetaNetX MNXR100482

22. MAR04073, EC 4.1.1.50
   H+ + SAM -> CO2 + S-adenosylmethioninamine  (cytosol)
   Genes: AMD1
   Evidence: PMID 1764068
   Rhea 15982, 15981; KEGG R00178; MetaNetX MNXR95455

23. MAR04190, EC 1.14.13.39
   arginine + H+ + NADPH + O2 -> H2O + N-(omega)-hydroxyarginine + NADP+  (cytosol)
   Genes: NOS2 or NOS1 or NOS3
   Evidence: PMID 11125020, 7515853
   KEGG R00558; MetaNetX MNXR102006, MNXR106582 Closed in the default model.

24. MAR03993, EC 1.14.13.39
   2 N-(omega)-hydroxyarginine + NADPH + 2 O2 -> 2 citrulline + H+ + 2 H2O + NADP+ + 2 NO  (cytosol)
   Genes: NOS2 or NOS1 or NOS3
   KEGG R00111; MetaNetX MNXR102007, MNXR106395 Closed in the default model.

25. MAR04191, EC 4.1.1.19
   arginine + H+ -> agmatine + CO2  (mitochondria)
   Genes: AZIN2
   Evidence: PMID 10800966, 14738999
   KEGG R00566; MetaNetX MNXR95940 Closed in the default model.

26. MAR04424, EC 3.5.3.11
   agmatine + H2O -> putrescine + urea  (mitochondria)
   Genes: AGMAT
   Evidence: PMID 11804860, 14648699
   Rhea 13930, 13929; KEGG R01157; MetaNetX MNXR95554

27. MAR04422, EC 4.1.1.17
   H+ + ornithine -> CO2 + putrescine  (extracellular)
   Genes: ODC1
   Evidence: PMID 10623504, 15670771, 6853503, 8608396
   Rhea 22965, 22964; KEGG R00670; MetaNetX MNXR102209

28. MAR04423, EC 1.4.3.10, 1.4.3.6
   H2O + O2 + putrescine -> 4-aminobutanal + H+ + H2O2 + NH3  (extracellular)
   Genes: AOC1 or AOC3 or AOC2
   Evidence: PMID 12072962, 15795708, 17006978, 6403048
   KEGG R01151; MetaNetX MNXR103334 Closed in the default model.

29. MAR04583, EC 2.1.1.2
   creatine + H+ + SAH <-> guanidinoacetate + SAM  (cytosol)
   Genes: GAMT
   Evidence: PMID 11165387, 12969151, 13192118, 15465786, 8547310
   KEGG R01883; MetaNetX MNXR107215, MNXR99917

30. MAR06932, EC 1.4.3.6, 1.4.3.21, 1.4.3.22
   H2O + O2 + spermine -> H+ + H2O2 + NH3 + spermine monoaldehyde  (extracellular)
   Genes: AOC1 or AOC3 or AOC2
   Evidence: PMID 7040832, 10047787
   MetaNetX MNXR103467 Closed in the default model.

31. MAR06935, EC 1.4.3.6, 1.4.3.21, 1.4.3.22
   H2O + O2 + spermine monoaldehyde -> H+ + H2O2 + NH3 + spermine dialdehyde  (extracellular)
   Genes: AOC1 or AOC3 or AOC2
   Evidence: PMID 10047787, 7040832
   MetaNetX MNXR103472 Closed in the default model.

32. MAR06942, EC 1.4.3.6, 1.4.3.21, 1.4.3.22
   H2O + O2 + spermidine -> H+ + H2O2 + NH3 + spermidine monoaldehyde 1  (extracellular)
   Genes: AOC1 or AOC3 or AOC2
   Evidence: PMID 10047787, 7040832
   MetaNetX MNXR103473 Closed in the default model.

33. MAR06948, EC 1.4.3.6, 1.4.3.21, 1.4.3.22
   H2O + O2 + spermidine monoaldehyde 1 -> H+ + H2O2 + NH3 + spermidine dialdehyde  (extracellular)
   Genes: AOC1 or AOC3 or AOC2
   Evidence: PMID 7040832, 10047787
   MetaNetX MNXR103885 Closed in the default model.

34. MAR06945, EC 1.4.3.6, 1.4.3.21, 1.4.3.22
   H2O + O2 + spermidine -> H+ + H2O2 + NH3 + spermidine monoaldehyde 2  (extracellular)
   Genes: AOC1 or AOC3 or AOC2
   Evidence: PMID 7040832, 10047787
   MetaNetX MNXR103468 Closed in the default model.

35. MAR06951, EC 1.4.3.6, 1.4.3.21, 1.4.3.22
   H2O + O2 + spermidine monoaldehyde 2 -> H+ + H2O2 + NH3 + spermidine dialdehyde  (extracellular)
   Genes: AOC1 or AOC3 or AOC2
   Evidence: PMID 10047787, 7040832
   MetaNetX MNXR103469 Closed in the default model.

36. MAR06966, EC 2.5.1.46
   1,3-diaminopropane + 1-pyrroline <-> dehydrospermidine  (cytosol)
   Genes: DHPS
   Evidence: PMID 9188485, 9188485, 9188485, 9188485
   MetaNetX MNXR103563

37. MAR08426, EC 3.5.3.1
   arginine + H2O -> ornithine + urea  (mitochondria)
   Genes: ARG2 or ARG1
   KEGG R00551; MetaNetX MNXR95945 Closed in the default model.

38. MAR08427, EC 2.7.3.2
   ADP + creatine-phosphate + H+ -> ATP + creatine  (mitochondria)
   Genes: CKM or CKMT2 or CKB or CKMT1A or CKMT1B
   MetaNetX MNXR96757 Closed in the default model.

39. MAR08431
   creatine-phosphate -> creatinine + Pi  (cytosol)
   MetaNetX MNXR96917

40. MAR08432, EC 1.5.8.3
   FAD + sarcosine + THF -> 5,10-methylene-THF + FADH2 + glycine  (mitochondria)
   Genes: SARDH
   MetaNetX MNXR104274

41. 2, 3-Diketo-5-Methylthio-1-Phosphopentane Degradation Reaction
   2,3-diketo-5-methylthiopentyl-1-phosphate + H2O + O2 -> 4-methylthio-2-oxobutanoic acid + formate + 2 H+ + Pi  (cytosol)
   Evidence: PMID 2543672
   MetaNetX MNXR97497 Closed in the default model.

42. MAR08607
   4-methylthio-2-oxobutanoic acid + glutamine + 2 H+ -> glutamate + methionine  (cytosol)
   MetaNetX MNXR105128

43. L-Arginine, NADPH:Oxygen Oxidoreductase (Nitric-Oxide-Forming), EC 1.14.13.39
   arginine + 2 NADPH + 2 O2 -> citrulline + 2 H2O + 2 NADP+ + NO  (cytosol)
   Genes: NOS2 or NOS1 or NOS3
   Evidence: PMID 11125020, 7515853

44. MAR03819, EC 1.5.1.12
   1-pyrroline-5-carboxylate + H+ + H2O -> L-glutamate 5-semialdehyde  (cytosol)
   Genes: ALDH4A1
   KEGG R03314; MetaNetX MNXR99897 Closed in the default model.

45. MAR03820, EC 1.5.1.12
   1-pyrroline-5-carboxylate + H+ + H2O -> L-glutamate 5-semialdehyde  (mitochondria)
   Genes: ALDH4A1
   Evidence: PMID 1286669, 2211729, 8621661
   KEGG R03314; MetaNetX MNXR99897 Closed in the default model.

46. MAR03833, EC 1.5.1.2
   1-pyrroline-5-carboxylate + 2 H+ + NADPH -> NADP+ + proline  (cytosol)
   Genes: PYCR3 or PYCR2 or PYCR1 or LEFTY1
   Evidence: PMID 12514185, 2722838, 3768405, 6250440
   KEGG R01251; MetaNetX MNXR102302 Closed in the default model.

47. MAR04776, EC 1.14.11.2
   AKG + O2 + proline -> CO2 + succinate + trans-4-hydroxy-L-proline  (cytosol)
   Genes: P4HA2 or P4HA1 or P4HA3
   KEGG R01252; MetaNetX MNXR103186 Closed in the default model.

48. MAR04778, EC 1.5.1.2
   NAD+ + trans-4-hydroxy-L-proline -> 2 H+ + L-1-pyrroline-3-hydroxy-5-carboxylate + NADH  (cytosol)
   Genes: PYCR3 or PYCR2 or PYCR1 or LEFTY1
   Evidence: PMID 12514185, 3768405, 6250440, 675382
   KEGG R03291; MetaNetX MNXR100698 Closed in the default model.

49. MAR04780, EC 1.5.1.2
   NADP+ + trans-4-hydroxy-L-proline -> 2 H+ + L-1-pyrroline-3-hydroxy-5-carboxylate + NADPH  (cytosol)
   Genes: PYCR3 or PYCR2 or PYCR1 or LEFTY1
   Evidence: PMID 12514185, 3768405, 6250440, 675382
   KEGG R03293; MetaNetX MNXR100699 Closed in the default model.

50. MAR08610, EC 1.5.99.8
   FAD + proline -> 1-pyrroline-5-carboxylate + FADH2 + H+  (cytosol)
   Genes: PRODH2
   KEGG R10507; MetaNetX MNXR103187 Closed in the default model.

51. MAR03835, EC 1.5.1.2
   1-pyrroline-5-carboxylate + 2 H+ + NADH -> NAD+ + proline  (cytosol)
   Genes: PYCR3 or PYCR2 or PYCR1 or LEFTY1
   Evidence: PMID 12376638, 12514185, 16730026, 3768405, 6250440, 9003320
   KEGG R01248; MetaNetX MNXR102303 Closed in the default model.

52. MAR03837, EC 1.5.1.2
   1-pyrroline-5-carboxylate + 2 H+ + NADH -> NAD+ + proline  (mitochondria)
   Genes: PYCR3 or PYCR2 or PYCR1 or LEFTY1
   KEGG R01248; MetaNetX MNXR102303 Closed in the default model.

53. MAR04777, EC 1.14.11.2
   AKG + O2 + proline -> CO2 + succinate + trans-4-hydroxy-L-proline  (mitochondria)
   Genes: P4HA2 or P4HA1 or P4HA3
   KEGG R01252; MetaNetX MNXR103186 Closed in the default model.

54. MAR04779, EC 1.5.1.2
   NAD+ + trans-4-hydroxy-L-proline -> 2 H+ + L-1-pyrroline-3-hydroxy-5-carboxylate + NADH  (mitochondria)
   Genes: PYCR3 or PYCR2 or PYCR1 or LEFTY1
   Evidence: PMID 12514185, 3768405, 6250440, 675382
   KEGG R03291; MetaNetX MNXR100698 Closed in the default model.

55. MAR04784, EC 1.5.1.12
   2 H2O + L-1-pyrroline-3-hydroxy-5-carboxylate + NAD+ -> H+ + L-erythro-4-hydroxyglutamate + NADH  (mitochondria)
   Genes: ALDH4A1
   Evidence: PMID 1286669, 15535970, 2211729
   KEGG R04444; MetaNetX MNXR102616

56. MAR04786, EC 2.6.1.1, 2.6.1.23
   AKG + L-erythro-4-hydroxyglutamate -> 4-hydroxy-2-oxoglutarate + glutamate  (mitochondria)
   Genes: GOT1 or GOT2
   KEGG R05052; MetaNetX MNXR109292

57. MAR04787, EC 4.1.3.16
   4-hydroxy-2-oxoglutarate -> glyoxalate + pyruvate  (mitochondria)
   Genes: HOGA1
   KEGG R00470; MetaNetX MNXR97219

58. MAR08097, EC 1.5.1.12
   2 H+ + L-erythro-4-hydroxyglutamate + NADH -> H2O + L-4-hydroxyglutamate semialdehyde + NAD+  (mitochondria)
   Genes: ALDH4A1
   KEGG R05051; MetaNetX MNXR95015 Closed in the default model.

59. MAR08098, EC 2.6.1.21
   L-erythro-4-hydroxyglutamate + OAA -> 4-hydroxy-2-oxoglutarate + aspartate  (mitochondria)
   Genes: GOT2
   KEGG R05053; MetaNetX MNXR109293, MNXR97910

60. MAR04785, EC 1.5.1.12
   2 H2O + L-1-pyrroline-3-hydroxy-5-carboxylate + NADP+ -> H+ + L-erythro-4-hydroxyglutamate + NADPH  (mitochondria)
   Genes: ALDH4A1
   Evidence: PMID 1286669, 2211729
   KEGG R04445; MetaNetX MNXR105368 Closed in the default model.

61. MAR08096, EC 1.5.1.12
   H+ + H2O + L-1-pyrroline-3-hydroxy-5-carboxylate -> L-4-hydroxyglutamate semialdehyde  (mitochondria)
   Genes: ALDH4A1
   KEGG R04443; MetaNetX MNXR102617 Closed in the default model.

62. MAR04781, EC 1.5.1.2
   NADP+ + trans-4-hydroxy-L-proline -> 2 H+ + L-1-pyrroline-3-hydroxy-5-carboxylate + NADPH  (mitochondria)
   Genes: PYCR3 or PYCR2 or PYCR1 or LEFTY1
   Evidence: PMID 12514185, 3768405, 6250440, 675382
   KEGG R03293; MetaNetX MNXR100699

63. MAR08611, EC 1.5.99.8
   FAD + proline -> 1-pyrroline-5-carboxylate + FADH2 + H+  (mitochondria)
   Genes: PRODH or PRODH2
   KEGG R10507; MetaNetX MNXR103187 Closed in the default model.

64. MAR03838, EC 1.5.99.8
   1-pyrroline-5-carboxylate + H+ + ubiquinol -> proline + ubiquinone  (mitochondria)
   Genes: PRODH or PRODH2
   Evidence: PMID 18506409 Closed in the default model.

65. MAR08609, EC 1.5.1.2
   1-pyrroline-5-carboxylate + 2 H+ + NADPH -> NADP+ + proline  (mitochondria)
   Genes: PYCR3 or PYCR2 or PYCR1 or LEFTY1
   KEGG R01251; MetaNetX MNXR102302 Closed in the default model.

Genes: ALDH4A1, OAT, OTC, ARG2, ARG1, PYCR3, PYCR2, PYCR1, LEFTY1, PRODH, PRODH2, ALDH18A1, CA5B, CA5A, NOS2, NOS1, NOS3, AMD1, SRM, SMS, AZIN2, ODC1, AOC1, AOC3, AOC2, AGMAT, GAMT, P4HA2, P4HA1, P4HA3, GOT1, GOT2, HOGA1, MTAP, SAT1, SAT2, DHPS, NAGS, ABHD14A-ACY1, ACY1, CKM, CKMT2, CKB, CKMT1A, CKMT1B, SARDH, MAOB, MAOA, ALDH3A2, ALDH2, ALDH1B1, ALDH9A1, ALDH7A1